One subsystem of Path2Models BMID000000140341, a genome-scale metabolic model of Yersinia pestis biovar Microtus str. 91001: 20 reactions and 21 genes.
The model assigns no subsystems; reactions are grouped by the KEGG pathway of their KEGG reaction, so a group may be only a fragment of its pathway. Arrows are two-way because the pipeline did not curate directions.

reaction | equation | compartment | EC | gene rule | PMID
pyruvate:pyruvate acetaldehydetransferase (decarboxylating) | H(+) + 2 pyruvate ⇌ CO(2) + 2-acetyllactate | intracellular | 2.2.1.6, 4.1.3.18 | YP_2079 or YP_2080 or YP_3147 or YP_3148 or YP_3646 or YP_3647 | -
2,3-Dihydroxy-3-methylbutanoate:NADP+ oxidoreductase (isomerizing) | H(+) + 2-acetyllactate + NADPH ⇌ NADP(+) + 2,3-dihydroxy-3-methylbutanoate | intracellular | 1.1.1.86 | YP_3158 | -
2,3-Dihydroxy-3-methylbutanoate hydro-lyase | 2,3-dihydroxy-3-methylbutanoate ⇌ H2O + 3-methyl-2-oxobutanoate | intracellular | 4.2.1.9 | YP_3150 | -
L-Valine:2-oxoglutarate aminotransferase | 3-methyl-2-oxobutanoate + L-glutamate ⇌ L-valine zwitterion + 2-oxoglutarate | intracellular | 2.6.1.42, 2.6.1.6 | YP_3149 or YP_2369 or YP_3991 | -
5,10-Methylenetetrahydrofolate:3-methyl-2-oxobutanoate hydroxymethyltransferase | (6R)-5,10-methylenetetrahydrofolate + H2O + 3-methyl-2-oxobutanoate ⇌ (6S)-5,6,7,8-tetrahydrofolate + 2-dehydropantoate | intracellular | 2.1.2.11 | YP_0284 | -
(R)-Pantoate:NADP+ 2-oxidoreductase | H(+) + NADPH + 2-dehydropantoate ⇌ NADP(+) + (R)-pantoate | intracellular | 1.1.1.169 | YP_0760 | -
(R)-Pantoate:beta-alanine ligase (AMP-forming) | H(+) + diphosphate(3-) + AMP + (R)-pantothenate ⇌ beta-alanine zwitterion + ATP + (R)-pantoate | intracellular | 6.3.2.1 | YP_0283 | -
L-aspartate 1-carboxy-lyase (beta-alanine-forming) | H(+) + L-aspartate(1-) ⇌ CO(2) + beta-alanine zwitterion | intracellular | 4.1.1.11, 4.1.1.15 | YP_0282 | -
Pantothenate amidohydrolase | H2O + (R)-pantothenate ⇌ beta-alanine zwitterion + (R)-pantoate | intracellular | 3.5.1.22 | YP_0283 | -
N-[(R)-4'-Phosphopantothenoyl]-L-cysteine carboxy-lyase | H(+) + N-[(R)-4-phosphonatopantothenoyl]-L-cysteinate ⇌ CO(2) + D-pantetheine 4'-phosphate | intracellular | 4.1.1.36 | YP_0049 | -
[Acyl-carrier-protein] 4'-pantetheine-phosphohydrolase | H2O + holo-[acyl-carrier protein] ⇌ apo-[acyl-carrier protein] + D-pantetheine 4'-phosphate | intracellular | 3.1.4.14 | YP_0738 | -
CoA:apo-[acyl-carrier-protein] pantetheinephosphotransferase | CoA + apo-[acyl-carrier protein] ⇌ adenosine 3',5'-bisphosphate + holo-[acyl-carrier protein] | intracellular | 2.7.8.-, 2.7.8.7 | YP_2526 | -
ATP:pantothenate 4'-phosphotransferase | H(+) + D-pantetheine 4'-phosphate + ADP ⇌ pantetheine + ATP | intracellular | 2.7.1.33, 2.7.1.34 | YP_3290 | -
ATP:pantetheine-4'-phosphate adenylyltransferase | H(+) + ATP + D-pantetheine 4'-phosphate ⇌ diphosphate(3-) + 3'-dephospho-CoA(2-) | intracellular | 2.7.7.3 | YP_0054 | -
ATP:dephospho-CoA 3'-phosphotransferase | H(+) + CoA + ADP ⇌ ATP + 3'-dephospho-CoA(2-) | intracellular | 2.7.1.24 | YP_0254 | -
Dephospho-CoA nucleotidohydrolase | H2O + 3'-dephospho-CoA(2-) ⇌ 2 H(+) + AMP + D-pantetheine 4'-phosphate | intracellular | 3.6.1.9 | YP_0054 | -
(R)-4'-Phosphopantothenate:L-cysteine ligase | H(+) + diphosphate(3-) + AMP + N-[(R)-4-phosphonatopantothenoyl]-L-cysteinate ⇌ ATP + (R)-4'-phosphopantothenate + L-cysteine zwitterion | intracellular | 6.3.2.5 | YP_0049 | -
(R)-4'-Phosphopantothenate:L-cysteine ligase | (R)-4'-phosphopantothenate + L-cysteine zwitterion + CTP(3-) ⇌ H(+) + diphosphate(3-) + CMP + N-[(R)-4-phosphonatopantothenoyl]-L-cysteinate | intracellular | 6.3.2.5 | YP_0049 | -
ATP:pantothenate 4'-phosphotransferase | H(+) + N-[(R)-4-phosphonatopantothenoyl]-L-cysteinate + ADP ⇌ ATP + N-[(R)-pantothenoyl]-L-cysteinate | intracellular | 2.7.1.33 | YP_3290 | -
ATP:pantothenate 4'-phosphotransferase | H(+) + (R)-4'-phosphopantothenate + ADP ⇌ ATP + (R)-pantothenate | intracellular | 2.7.1.33 | YP_3290 | -

Genes: YP_3149, YP_2369, YP_3991, YP_3150, YP_2079, YP_2080, YP_3147, YP_3148, YP_3646, YP_3647, YP_0283, YP_0282, YP_0254, YP_2526, YP_0738, YP_3290, YP_0049, YP_0760, YP_0284, YP_3158, YP_0054

Subsystem: Pantothenate and CoA biosynthesis